# Diacylglycerol kinase zeta (gene DGKZ, UniProt Q13574, HMDBP00246, locus 11p11.2); also called DAG kinase zeta, DGK-zeta, Diglyceride kinase zeta (part 9 of 12)

Organism: Homo sapiens

## Associated metabolites
PA(21:0/22:5(4Z,7Z,10Z,13Z,19Z)-O(16,17)); PA(21:0/22:6(4Z,7Z,10Z,12E,16Z,19Z)-OH(14)); PA(21:0/22:6(4Z,7Z,11E,13Z,15E,19Z)-2OH(10S,17)); PA(21:0/22:6(4Z,8Z,10Z,13Z,16Z,19Z)-OH(7)); PA(21:0/22:6(5Z,7Z,10Z,13Z,16Z,19Z)-OH(4)); PA(21:0/22:6(5Z,8E,10Z,13Z,15E,19Z)-2OH(7S, 17S)); PA(21:0/5-iso PGF2VI); PA(21:0/6 keto-PGF1alpha); PA(21:0/8:0); PA(21:0/a-13:0); PA(21:0/a-15:0); PA(21:0/a-17:0); PA(21:0/a-21:0); PA(21:0/a-25:0); PA(21:0/i-12:0); PA(21:0/i-13:0); PA(21:0/i-14:0); PA(21:0/i-15:0); PA(21:0/i-16:0); PA(21:0/i-17:0); PA(21:0/i-18:0); PA(21:0/i-19:0); PA(21:0/i-20:0); PA(21:0/i-21:0); PA(21:0/i-22:0); PA(21:0/i-24:0); PA(21:0/LTE4); PA(21:0/PGD1); PA(21:0/PGD2); PA(21:0/PGE1); PA(21:0/PGE2); PA(21:0/PGF1alpha); PA(21:0/PGF2alpha); PA(21:0/PGJ2); PA(21:0/TXB2); PA(22:0/10:0); PA(22:0/12:0); PA(22:0/13:0); PA(22:0/14:0); PA(22:0/14:1(9Z)); PA(22:0/15:0); PA(22:0/16:0); PA(22:0/16:1(9Z)); PA(22:0/17:0); PA(22:0/18:0); PA(22:0/18:1(11Z)); PA(22:0/18:1(12Z)-2OH(9,10)); PA(22:0/18:1(12Z)-O(9S,10R)); PA(22:0/18:1(9Z)); PA(22:0/18:1(9Z)-O(12,13)); PA(22:0/18:2(10E,12Z)+=O(9)); PA(22:0/18:2(9Z,11E)+=O(13)); PA(22:0/18:2(9Z,12Z)); PA(22:0/18:3(10,12,15)-OH(9)); PA(22:0/18:3(6Z,9Z,12Z)); PA(22:0/18:3(9,11,15)-OH(13)); PA(22:0/18:3(9Z,12Z,15Z)); PA(22:0/18:4(6Z,9Z,12Z,15Z)); PA(22:0/19:0); PA(22:0/20:0); PA(22:0/20:1(11Z)); PA(22:0/20:2(11Z,14Z)); PA(22:0/20:3(5Z,11Z,14Z)-O(8,9)); PA(22:0/20:3(5Z,8Z,11Z)); PA(22:0/20:3(5Z,8Z,11Z)-O(14R,15S)); PA(22:0/20:3(5Z,8Z,14Z)-O(11S,12R)); PA(22:0/20:3(6,8,11)-OH(5)); PA(22:0/20:3(8Z,11Z,14Z)); PA(22:0/20:3(8Z,11Z,14Z)-2OH(5,6)); PA(22:0/20:3(8Z,11Z,14Z)-O(5,6)); PA(22:0/20:4(5E,8Z,12Z,14Z)-OH(11R)); PA(22:0/20:4(5Z,7E,11Z,14Z)-OH(9)); PA(22:0/20:4(5Z,8Z,10E,14Z)-OH(12S)); PA(22:0/20:4(5Z,8Z,11Z,13E)+=O(15)); PA(22:0/20:4(5Z,8Z,11Z,13E)-OH(15S)); PA(22:0/20:4(5Z,8Z,11Z,14Z)); PA(22:0/20:4(5Z,8Z,11Z,14Z)-OH(16R)); PA(22:0/20:4(5Z,8Z,11Z,14Z)-OH(17)); PA(22:0/20:4(5Z,8Z,11Z,14Z)-OH(18R)); PA(22:0/20:4(5Z,8Z,11Z,14Z)-OH(19S)); PA(22:0/20:4(5Z,8Z,11Z,14Z)-OH(20)); PA(22:0/20:4(6E,8Z,11Z,13E)-2OH(5S,15S)); PA(22:0/20:4(6E,8Z,11Z,14Z)+=O(5)); PA(22:0/20:4(6E,8Z,11Z,14Z)-OH(5S)); PA(22:0/20:4(6Z,8E,10E,14Z)-2OH(5S,12R)); PA(22:0/20:4(7E,9E,11Z,13E)-3OH(5S,6R,15S)); PA(22:0/20:4(8Z,11Z,14Z,17Z)); PA(22:0/20:4(8Z,11Z,14Z,17Z)-2OH(5S,6R)); PA(22:0/20:5(5Z,8Z,10E,14Z,17Z)-OH(12)); PA(22:0/20:5(5Z,8Z,11Z,14Z,16E)-OH(18)); PA(22:0/20:5(5Z,8Z,11Z,14Z,16E)-OH(18R)); PA(22:0/20:5(5Z,8Z,11Z,14Z,17Z)); PA(22:0/20:5(6E,8Z,11Z,14Z,17Z)-OH(5)); PA(22:0/20:5(7Z,9Z,11E,13E,17Z)-3OH(5,6,15)); PA(22:0/21:0); PA(22:0/22:0); PA(22:0/22:1(13Z)); PA(22:0/22:2(13Z,16Z)); PA(22:0/22:4(7Z,10Z,13Z,16Z)); PA(22:0/22:5(4Z,7Z,10Z,13Z,16Z)); PA(22:0/22:5(4Z,7Z,10Z,13Z,19Z)-O(16,17)); PA(22:0/22:5(7Z,10Z,13Z,16Z,19Z)); PA(22:0/22:6(4Z,7Z,10Z,12E,16Z,19Z)-OH(14)); PA(22:0/22:6(4Z,7Z,10Z,13E,15E,19Z)-OH(17)); PA(22:0/22:6(4Z,7Z,10Z,13Z,16Z,19Z)); PA(22:0/22:6(4Z,7Z,11E,13Z,15E,19Z)-2OH(10S,17)); PA(22:0/22:6(4Z,8Z,10Z,13Z,16Z,19Z)-OH(7)); PA(22:0/22:6(5Z,7Z,10Z,13Z,16Z,19Z)-OH(4)); PA(22:0/22:6(5Z,8E,10Z,13Z,15E,19Z)-2OH(7S, 17S)); PA(22:0/24:0); PA(22:0/24:1(15Z)); PA(22:0/5-iso PGF2VI); PA(22:0/6 keto-PGF1alpha); PA(22:0/8:0); PA(22:0/a-13:0); PA(22:0/a-15:0); PA(22:0/a-17:0); PA(22:0/a-21:0); PA(22:0/a-25:0); PA(22:0/i-12:0); PA(22:0/i-13:0); PA(22:0/i-14:0); PA(22:0/i-15:0); PA(22:0/i-16:0); PA(22:0/i-17:0); PA(22:0/i-18:0); PA(22:0/i-19:0); PA(22:0/i-20:0); PA(22:0/i-21:0); PA(22:0/i-22:0); PA(22:0/i-24:0); PA(22:0/LTE4); PA(22:0/PGD1); PA(22:0/PGD2); PA(22:0/PGE1); PA(22:0/PGE2); PA(22:0/PGF1alpha); PA(22:0/PGF2alpha); PA(22:0/PGJ2); PA(22:0/TXB2); PA(22:1(13Z)/14:0); PA(22:1(13Z)/14:1(9Z)); PA(22:1(13Z)/15:0); PA(22:1(13Z)/16:0); PA(22:1(13Z)/16:1(9Z)); PA(22:1(13Z)/18:0); PA(22:1(13Z)/18:1(11Z)); PA(22:1(13Z)/18:1(12Z)-2OH(9,10)); PA(22:1(13Z)/18:1(12Z)-O(9S,10R)); PA(22:1(13Z)/18:1(9Z)); PA(22:1(13Z)/18:1(9Z)-O(12,13)); PA(22:1(13Z)/18:2(10E,12Z)+=O(9)); PA(22:1(13Z)/18:2(9Z,11E)+=O(13)); PA(22:1(13Z)/18:2(9Z,12Z)); PA(22:1(13Z)/18:3(10,12,15)-OH(9)); PA(22:1(13Z)/18:3(6Z,9Z,12Z)); PA(22:1(13Z)/18:3(9,11,15)-OH(13)); PA(22:1(13Z)/18:3(9Z,12Z,15Z)); PA(22:1(13Z)/18:4(6Z,9Z,12Z,15Z)); PA(22:1(13Z)/19:2(10Z,13Z)); PA(22:1(13Z)/20:0); PA(22:1(13Z)/20:1(11Z)); PA(22:1(13Z)/20:2(11Z,14Z)); PA(22:1(13Z)/20:3(5Z,11Z,14Z)-O(8,9)); PA(22:1(13Z)/20:3(5Z,8Z,11Z)); PA(22:1(13Z)/20:3(5Z,8Z,11Z)-O(14R,15S)); PA(22:1(13Z)/20:3(5Z,8Z,14Z)-O(11S,12R)); PA(22:1(13Z)/20:3(6,8,11)-OH(5)); PA(22:1(13Z)/20:3(8Z,11Z,14Z)); PA(22:1(13Z)/20:3(8Z,11Z,14Z)-2OH(5,6)); PA(22:1(13Z)/20:3(8Z,11Z,14Z)-O(5,6)); PA(22:1(13Z)/20:4(5E,8Z,12Z,14Z)-OH(11R)); PA(22:1(13Z)/20:4(5Z,7E,11Z,14Z)-OH(9)); PA(22:1(13Z)/20:4(5Z,8Z,10E,14Z)-OH(12S)); PA(22:1(13Z)/20:4(5Z,8Z,11Z,13E)+=O(15)); PA(22:1(13Z)/20:4(5Z,8Z,11Z,13E)-OH(15S)); PA(22:1(13Z)/20:4(5Z,8Z,11Z,14Z)); PA(22:1(13Z)/20:4(5Z,8Z,11Z,14Z)-OH(16R)); PA(22:1(13Z)/20:4(5Z,8Z,11Z,14Z)-OH(17)); PA(22:1(13Z)/20:4(5Z,8Z,11Z,14Z)-OH(18R)); PA(22:1(13Z)/20:4(5Z,8Z,11Z,14Z)-OH(19S)); PA(22:1(13Z)/20:4(5Z,8Z,11Z,14Z)-OH(20)); PA(22:1(13Z)/20:4(6E,8Z,11Z,13E)-2OH(5S,15S)); PA(22:1(13Z)/20:4(6E,8Z,11Z,14Z)+=O(5)); PA(22:1(13Z)/20:4(6E,8Z,11Z,14Z)-OH(5S)); PA(22:1(13Z)/20:4(6Z,8E,10E,14Z)-2OH(5S,12R)); PA(22:1(13Z)/20:4(7E,9E,11Z,13E)-3OH(5S,6R,15S)); PA(22:1(13Z)/20:4(8Z,11Z,14Z,17Z)); PA(22:1(13Z)/20:4(8Z,11Z,14Z,17Z)-2OH(5S,6R)); PA(22:1(13Z)/20:5(5Z,8Z,10E,14Z,17Z)-OH(12)); PA(22:1(13Z)/20:5(5Z,8Z,11Z,14Z,16E)-OH(18)); PA(22:1(13Z)/20:5(5Z,8Z,11Z,14Z,16E)-OH(18R)); PA(22:1(13Z)/20:5(5Z,8Z,11Z,14Z,17Z)); PA(22:1(13Z)/20:5(6E,8Z,11Z,14Z,17Z)-OH(5)); PA(22:1(13Z)/20:5(7Z,9Z,11E,13E,17Z)-3OH(5,6,15)); PA(22:1(13Z)/22:0); PA(22:1(13Z)/22:1(13Z)); PA(22:1(13Z)/22:2(13Z,16Z)); PA(22:1(13Z)/22:4(7Z,10Z,13Z,16Z)); PA(22:1(13Z)/22:5(4Z,7Z,10Z,13Z,16Z)); PA(22:1(13Z)/22:5(4Z,7Z,10Z,13Z,19Z)-O(16,17)); PA(22:1(13Z)/22:5(7Z,10Z,13Z,16Z,19Z)); PA(22:1(13Z)/22:6(4Z,7Z,10Z,12E,16Z,19Z)-OH(14)); PA(22:1(13Z)/22:6(4Z,7Z,10Z,13E,15E,19Z)-OH(17)); PA(22:1(13Z)/22:6(4Z,7Z,10Z,13Z,16Z,19Z)); PA(22:1(13Z)/22:6(4Z,7Z,11E,13Z,15E,19Z)-2OH(10S,17)); PA(22:1(13Z)/22:6(4Z,8Z,10Z,13Z,16Z,19Z)-OH(7)); PA(22:1(13Z)/22:6(5Z,7Z,10Z,13Z,16Z,19Z)-OH(4)); PA(22:1(13Z)/22:6(5Z,8E,10Z,13Z,15E,19Z)-2OH(7S, 17S)); PA(22:1(13Z)/24:0); PA(22:1(13Z)/24:1(15Z)); PA(22:1(13Z)/5-iso PGF2VI); PA(22:1(13Z)/6 keto-PGF1alpha); PA(22:1(13Z)/LTE4); PA(22:1(13Z)/PGD1); PA(22:1(13Z)/PGD2); PA(22:1(13Z)/PGE1); PA(22:1(13Z)/PGE2); PA(22:1(13Z)/PGF1alpha); PA(22:1(13Z)/PGF2alpha); PA(22:1(13Z)/PGJ2); PA(22:1(13Z)/TXB2); PA(22:2(13Z,16Z)/14:0); PA(22:2(13Z,16Z)/14:1(9Z)); PA(22:2(13Z,16Z)/15:0); PA(22:2(13Z,16Z)/16:0); PA(22:2(13Z,16Z)/16:1(9Z)); PA(22:2(13Z,16Z)/18:0); PA(22:2(13Z,16Z)/18:1(11Z)); PA(22:2(13Z,16Z)/18:1(12Z)-2OH(9,10)); PA(22:2(13Z,16Z)/18:1(12Z)-O(9S,10R)); PA(22:2(13Z,16Z)/18:1(9Z)); PA(22:2(13Z,16Z)/18:1(9Z)-O(12,13)); PA(22:2(13Z,16Z)/18:2(10E,12Z)+=O(9)); PA(22:2(13Z,16Z)/18:2(9Z,11E)+=O(13)); PA(22:2(13Z,16Z)/18:2(9Z,12Z)); PA(22:2(13Z,16Z)/18:3(10,12,15)-OH(9)); PA(22:2(13Z,16Z)/18:3(6Z,9Z,12Z)); PA(22:2(13Z,16Z)/18:3(9,11,15)-OH(13)); PA(22:2(13Z,16Z)/18:3(9Z,12Z,15Z)); PA(22:2(13Z,16Z)/18:4(6Z,9Z,12Z,15Z)); PA(22:2(13Z,16Z)/20:0); PA(22:2(13Z,16Z)/20:1(11Z)); PA(22:2(13Z,16Z)/20:2(11Z,14Z)); PA(22:2(13Z,16Z)/20:3(5Z,11Z,14Z)-O(8,9)); PA(22:2(13Z,16Z)/20:3(5Z,8Z,11Z)); PA(22:2(13Z,16Z)/20:3(5Z,8Z,11Z)-O(14R,15S)); PA(22:2(13Z,16Z)/20:3(5Z,8Z,14Z)-O(11S,12R)); PA(22:2(13Z,16Z)/20:3(6,8,11)-OH(5)); PA(22:2(13Z,16Z)/20:3(8Z,11Z,14Z)); PA(22:2(13Z,16Z)/20:3(8Z,11Z,14Z)-2OH(5,6)); PA(22:2(13Z,16Z)/20:3(8Z,11Z,14Z)-O(5,6)); PA(22:2(13Z,16Z)/20:4(5E,8Z,12Z,14Z)-OH(11R)); PA(22:2(13Z,16Z)/20:4(5Z,7E,11Z,14Z)-OH(9)); PA(22:2(13Z,16Z)/20:4(5Z,8Z,10E,14Z)-OH(12S)); PA(22:2(13Z,16Z)/20:4(5Z,8Z,11Z,13E)+=O(15)); PA(22:2(13Z,16Z)/20:4(5Z,8Z,11Z,13E)-OH(15S)); PA(22:2(13Z,16Z)/20:4(5Z,8Z,11Z,14Z)); PA(22:2(13Z,16Z)/20:4(5Z,8Z,11Z,14Z)-OH(16R)); PA(22:2(13Z,16Z)/20:4(5Z,8Z,11Z,14Z)-OH(17)); PA(22:2(13Z,16Z)/20:4(5Z,8Z,11Z,14Z)-OH(18R)); PA(22:2(13Z,16Z)/20:4(5Z,8Z,11Z,14Z)-OH(19S)); PA(22:2(13Z,16Z)/20:4(5Z,8Z,11Z,14Z)-OH(20)); PA(22:2(13Z,16Z)/20:4(6E,8Z,11Z,13E)-2OH(5S,15S)); PA(22:2(13Z,16Z)/20:4(6E,8Z,11Z,14Z)+=O(5)); PA(22:2(13Z,16Z)/20:4(6E,8Z,11Z,14Z)-OH(5S)); PA(22:2(13Z,16Z)/20:4(6Z,8E,10E,14Z)-2OH(5S,12R)); PA(22:2(13Z,16Z)/20:4(7E,9E,11Z,13E)-3OH(5S,6R,15S)); PA(22:2(13Z,16Z)/20:4(8Z,11Z,14Z,17Z)); PA(22:2(13Z,16Z)/20:4(8Z,11Z,14Z,17Z)-2OH(5S,6R)); PA(22:2(13Z,16Z)/20:5(5Z,8Z,10E,14Z,17Z)-OH(12)); PA(22:2(13Z,16Z)/20:5(5Z,8Z,11Z,14Z,16E)-OH(18)); PA(22:2(13Z,16Z)/20:5(5Z,8Z,11Z,14Z,16E)-OH(18R)); PA(22:2(13Z,16Z)/20:5(5Z,8Z,11Z,14Z,17Z)); PA(22:2(13Z,16Z)/20:5(6E,8Z,11Z,14Z,17Z)-OH(5)); PA(22:2(13Z,16Z)/20:5(7Z,9Z,11E,13E,17Z)-3OH(5,6,15)); PA(22:2(13Z,16Z)/22:0); PA(22:2(13Z,16Z)/22:1(13Z)); PA(22:2(13Z,16Z)/22:2(13Z,16Z)); PA(22:2(13Z,16Z)/22:4(7Z,10Z,13Z,16Z)); PA(22:2(13Z,16Z)/22:5(4Z,7Z,10Z,13Z,16Z)); PA(22:2(13Z,16Z)/22:5(4Z,7Z,10Z,13Z,19Z)-O(16,17)); PA(22:2(13Z,16Z)/22:5(7Z,10Z,13Z,16Z,19Z)); PA(22:2(13Z,16Z)/22:6(4Z,7Z,10Z,12E,16Z,19Z)-OH(14)); PA(22:2(13Z,16Z)/22:6(4Z,7Z,10Z,13E,15E,19Z)-OH(17)); PA(22:2(13Z,16Z)/22:6(4Z,7Z,10Z,13Z,16Z,19Z)); PA(22:2(13Z,16Z)/22:6(4Z,7Z,11E,13Z,15E,19Z)-2OH(10S,17)); PA(22:2(13Z,16Z)/22:6(4Z,8Z,10Z,13Z,16Z,19Z)-OH(7)); PA(22:2(13Z,16Z)/22:6(5Z,7Z,10Z,13Z,16Z,19Z)-OH(4)); PA(22:2(13Z,16Z)/22:6(5Z,8E,10Z,13Z,15E,19Z)-2OH(7S, 17S)); PA(22:2(13Z,16Z)/24:0); PA(22:2(13Z,16Z)/24:1(15Z)); PA(22:2(13Z,16Z)/5-iso PGF2VI); PA(22:2(13Z,16Z)/6 keto-PGF1alpha); PA(22:2(13Z,16Z)/LTE4); PA(22:2(13Z,16Z)/PGD1); PA(22:2(13Z,16Z)/PGD2); PA(22:2(13Z,16Z)/PGE1); PA(22:2(13Z,16Z)/PGE2); PA(22:2(13Z,16Z)/PGF1alpha); PA(22:2(13Z,16Z)/PGF2alpha); PA(22:2(13Z,16Z)/PGJ2); PA(22:2(13Z,16Z)/TXB2); PA(22:4(7Z,10Z,13Z,16Z)/14:0); PA(22:4(7Z,10Z,13Z,16Z)/14:1(9Z)); PA(22:4(7Z,10Z,13Z,16Z)/15:0); PA(22:4(7Z,10Z,13Z,16Z)/16:0); PA(22:4(7Z,10Z,13Z,16Z)/16:1(9Z)); PA(22:4(7Z,10Z,13Z,16Z)/18:0); PA(22:4(7Z,10Z,13Z,16Z)/18:1(11Z)); PA(22:4(7Z,10Z,13Z,16Z)/18:1(12Z)-2OH(9,10)); PA(22:4(7Z,10Z,13Z,16Z)/18:1(12Z)-O(9S,10R)); PA(22:4(7Z,10Z,13Z,16Z)/18:1(9Z)); PA(22:4(7Z,10Z,13Z,16Z)/18:1(9Z)-O(12,13)); PA(22:4(7Z,10Z,13Z,16Z)/18:2(10E,12Z)+=O(9)); PA(22:4(7Z,10Z,13Z,16Z)/18:2(9Z,11E)+=O(13)); PA(22:4(7Z,10Z,13Z,16Z)/18:2(9Z,12Z)); PA(22:4(7Z,10Z,13Z,16Z)/18:3(10,12,15)-OH(9)); PA(22:4(7Z,10Z,13Z,16Z)/18:3(6Z,9Z,12Z)); PA(22:4(7Z,10Z,13Z,16Z)/18:3(9,11,15)-OH(13)); PA(22:4(7Z,10Z,13Z,16Z)/18:3(9Z,12Z,15Z)); PA(22:4(7Z,10Z,13Z,16Z)/18:4(6Z,9Z,12Z,15Z)); PA(22:4(7Z,10Z,13Z,16Z)/20:0); PA(22:4(7Z,10Z,13Z,16Z)/20:1(11Z)); PA(22:4(7Z,10Z,13Z,16Z)/20:2(11Z,14Z)); PA(22:4(7Z,10Z,13Z,16Z)/20:3(5Z,11Z,14Z)-O(8,9)); PA(22:4(7Z,10Z,13Z,16Z)/20:3(5Z,8Z,11Z)); PA(22:4(7Z,10Z,13Z,16Z)/20:3(5Z,8Z,11Z)-O(14R,15S)); PA(22:4(7Z,10Z,13Z,16Z)/20:3(5Z,8Z,14Z)-O(11S,12R)); PA(22:4(7Z,10Z,13Z,16Z)/20:3(6,8,11)-OH(5)); PA(22:4(7Z,10Z,13Z,16Z)/20:3(8Z,11Z,14Z)); PA(22:4(7Z,10Z,13Z,16Z)/20:3(8Z,11Z,14Z)-2OH(5,6)); PA(22:4(7Z,10Z,13Z,16Z)/20:3(8Z,11Z,14Z)-O(5,6)); PA(22:4(7Z,10Z,13Z,16Z)/20:4(5E,8Z,12Z,14Z)-OH(11R)); PA(22:4(7Z,10Z,13Z,16Z)/20:4(5Z,7E,11Z,14Z)-OH(9)); PA(22:4(7Z,10Z,13Z,16Z)/20:4(5Z,8Z,10E,14Z)-OH(12S)); PA(22:4(7Z,10Z,13Z,16Z)/20:4(5Z,8Z,11Z,13E)+=O(15)); PA(22:4(7Z,10Z,13Z,16Z)/20:4(5Z,8Z,11Z,13E)-OH(15S)); PA(22:4(7Z,10Z,13Z,16Z)/20:4(5Z,8Z,11Z,14Z)); PA(22:4(7Z,10Z,13Z,16Z)/20:4(5Z,8Z,11Z,14Z)-OH(16R)); PA(22:4(7Z,10Z,13Z,16Z)/20:4(5Z,8Z,11Z,14Z)-OH(17)); PA(22:4(7Z,10Z,13Z,16Z)/20:4(5Z,8Z,11Z,14Z)-OH(18R)); PA(22:4(7Z,10Z,13Z,16Z)/20:4(5Z,8Z,11Z,14Z)-OH(19S)); PA(22:4(7Z,10Z,13Z,16Z)/20:4(5Z,8Z,11Z,14Z)-OH(20)); PA(22:4(7Z,10Z,13Z,16Z)/20:4(6E,8Z,11Z,13E)-2OH(5S,15S)); PA(22:4(7Z,10Z,13Z,16Z)/20:4(6E,8Z,11Z,14Z)+=O(5)); PA(22:4(7Z,10Z,13Z,16Z)/20:4(6E,8Z,11Z,14Z)-OH(5S)); PA(22:4(7Z,10Z,13Z,16Z)/20:4(6Z,8E,10E,14Z)-2OH(5S,12R)); PA(22:4(7Z,10Z,13Z,16Z)/20:4(7E,9E,11Z,13E)-3OH(5S,6R,15S)); PA(22:4(7Z,10Z,13Z,16Z)/20:4(8Z,11Z,14Z,17Z)); PA(22:4(7Z,10Z,13Z,16Z)/20:4(8Z,11Z,14Z,17Z)-2OH(5S,6R)); PA(22:4(7Z,10Z,13Z,16Z)/20:5(5Z,8Z,10E,14Z,17Z)-OH(12)); PA(22:4(7Z,10Z,13Z,16Z)/20:5(5Z,8Z,11Z,14Z,16E)-OH(18)); PA(22:4(7Z,10Z,13Z,16Z)/20:5(5Z,8Z,11Z,14Z,16E)-OH(18R)); PA(22:4(7Z,10Z,13Z,16Z)/20:5(5Z,8Z,11Z,14Z,17Z)); PA(22:4(7Z,10Z,13Z,16Z)/20:5(6E,8Z,11Z,14Z,17Z)-OH(5)); PA(22:4(7Z,10Z,13Z,16Z)/20:5(7Z,9Z,11E,13E,17Z)-3OH(5,6,15)); PA(22:4(7Z,10Z,13Z,16Z)/22:0); PA(22:4(7Z,10Z,13Z,16Z)/22:1(13Z)); PA(22:4(7Z,10Z,13Z,16Z)/22:2(13Z,16Z)); PA(22:4(7Z,10Z,13Z,16Z)/22:4(7Z,10Z,13Z,16Z)); PA(22:4(7Z,10Z,13Z,16Z)/22:5(4Z,7Z,10Z,13Z,16Z)); PA(22:4(7Z,10Z,13Z,16Z)/22:5(4Z,7Z,10Z,13Z,19Z)-O(16,17)); PA(22:4(7Z,10Z,13Z,16Z)/22:5(7Z,10Z,13Z,16Z,19Z)); PA(22:4(7Z,10Z,13Z,16Z)/22:6(4Z,7Z,10Z,12E,16Z,19Z)-OH(14)); PA(22:4(7Z,10Z,13Z,16Z)/22:6(4Z,7Z,10Z,13E,15E,19Z)-OH(17)); PA(22:4(7Z,10Z,13Z,16Z)/22:6(4Z,7Z,10Z,13Z,16Z,19Z)); PA(22:4(7Z,10Z,13Z,16Z)/22:6(4Z,7Z,11E,13Z,15E,19Z)-2OH(10S,17)); PA(22:4(7Z,10Z,13Z,16Z)/22:6(4Z,8Z,10Z,13Z,16Z,19Z)-OH(7)); PA(22:4(7Z,10Z,13Z,16Z)/22:6(5Z,7Z,10Z,13Z,16Z,19Z)-OH(4)); PA(22:4(7Z,10Z,13Z,16Z)/22:6(5Z,8E,10Z,13Z,15E,19Z)-2OH(7S, 17S)); PA(22:4(7Z,10Z,13Z,16Z)/24:0); PA(22:4(7Z,10Z,13Z,16Z)/24:1(15Z)); PA(22:4(7Z,10Z,13Z,16Z)/5-iso PGF2VI); PA(22:4(7Z,10Z,13Z,16Z)/6 keto-PGF1alpha); PA(22:4(7Z,10Z,13Z,16Z)/LTE4); PA(22:4(7Z,10Z,13Z,16Z)/PGD1); PA(22:4(7Z,10Z,13Z,16Z)/PGD2); PA(22:4(7Z,10Z,13Z,16Z)/PGE1); PA(22:4(7Z,10Z,13Z,16Z)/PGE2); PA(22:4(7Z,10Z,13Z,16Z)/PGF1alpha); PA(22:4(7Z,10Z,13Z,16Z)/PGF2alpha); PA(22:4(7Z,10Z,13Z,16Z)/PGJ2); PA(22:4(7Z,10Z,13Z,16Z)/TXB2); PA(22:5(4Z,7Z,10Z,13Z,16Z)/14:0); PA(22:5(4Z,7Z,10Z,13Z,16Z)/14:1(9Z)); PA(22:5(4Z,7Z,10Z,13Z,16Z)/15:0); PA(22:5(4Z,7Z,10Z,13Z,16Z)/16:0); PA(22:5(4Z,7Z,10Z,13Z,16Z)/16:1(9Z)); PA(22:5(4Z,7Z,10Z,13Z,16Z)/18:0); PA(22:5(4Z,7Z,10Z,13Z,16Z)/18:1(11Z)); PA(22:5(4Z,7Z,10Z,13Z,16Z)/18:1(12Z)-2OH(9,10)); PA(22:5(4Z,7Z,10Z,13Z,16Z)/18:1(12Z)-O(9S,10R)); PA(22:5(4Z,7Z,10Z,13Z,16Z)/18:1(9Z)); PA(22:5(4Z,7Z,10Z,13Z,16Z)/18:1(9Z)-O(12,13)); PA(22:5(4Z,7Z,10Z,13Z,16Z)/18:2(10E,12Z)+=O(9)); PA(22:5(4Z,7Z,10Z,13Z,16Z)/18:2(9Z,11E)+=O(13)); PA(22:5(4Z,7Z,10Z,13Z,16Z)/18:2(9Z,12Z)); PA(22:5(4Z,7Z,10Z,13Z,16Z)/18:3(10,12,15)-OH(9)); PA(22:5(4Z,7Z,10Z,13Z,16Z)/18:3(6Z,9Z,12Z)); PA(22:5(4Z,7Z,10Z,13Z,16Z)/18:3(9,11,15)-OH(13)); PA(22:5(4Z,7Z,10Z,13Z,16Z)/18:3(9Z,12Z,15Z)); PA(22:5(4Z,7Z,10Z,13Z,16Z)/18:4(6Z,9Z,12Z,15Z)); PA(22:5(4Z,7Z,10Z,13Z,16Z)/20:0); PA(22:5(4Z,7Z,10Z,13Z,16Z)/20:1(11Z)); PA(22:5(4Z,7Z,10Z,13Z,16Z)/20:2(11Z,14Z)); PA(22:5(4Z,7Z,10Z,13Z,16Z)/20:3(5Z,11Z,14Z)-O(8,9)); PA(22:5(4Z,7Z,10Z,13Z,16Z)/20:3(5Z,8Z,11Z)); PA(22:5(4Z,7Z,10Z,13Z,16Z)/20:3(5Z,8Z,11Z)-O(14R,15S)); PA(22:5(4Z,7Z,10Z,13Z,16Z)/20:3(5Z,8Z,14Z)-O(11S,12R)); PA(22:5(4Z,7Z,10Z,13Z,16Z)/20:3(6,8,11)-OH(5)); PA(22:5(4Z,7Z,10Z,13Z,16Z)/20:3(8Z,11Z,14Z)); PA(22:5(4Z,7Z,10Z,13Z,16Z)/20:3(8Z,11Z,14Z)-2OH(5,6)); PA(22:5(4Z,7Z,10Z,13Z,16Z)/20:3(8Z,11Z,14Z)-O(5,6)); PA(22:5(4Z,7Z,10Z,13Z,16Z)/20:4(5E,8Z,12Z,14Z)-OH(11R)); PA(22:5(4Z,7Z,10Z,13Z,16Z)/20:4(5Z,7E,11Z,14Z)-OH(9)); PA(22:5(4Z,7Z,10Z,13Z,16Z)/20:4(5Z,8Z,10E,14Z)-OH(12S)); PA(22:5(4Z,7Z,10Z,13Z,16Z)/20:4(5Z,8Z,11Z,13E)+=O(15)); PA(22:5(4Z,7Z,10Z,13Z,16Z)/20:4(5Z,8Z,11Z,13E)-OH(15S)); PA(22:5(4Z,7Z,10Z,13Z,16Z)/20:4(5Z,8Z,11Z,14Z)); PA(22:5(4Z,7Z,10Z,13Z,16Z)/20:4(5Z,8Z,11Z,14Z)-OH(16R)); PA(22:5(4Z,7Z,10Z,13Z,16Z)/20:4(5Z,8Z,11Z,14Z)-OH(18R)); PA(22:5(4Z,7Z,10Z,13Z,16Z)/20:4(5Z,8Z,11Z,14Z)-OH(19S)); PA(22:5(4Z,7Z,10Z,13Z,16Z)/20:4(5Z,8Z,11Z,14Z)-OH(20)); PA(22:5(4Z,7Z,10Z,13Z,16Z)/20:4(6E,8Z,11Z,13E)-2OH(5S,15S)); PA(22:5(4Z,7Z,10Z,13Z,16Z)/20:4(6E,8Z,11Z,14Z)+=O(5)); PA(22:5(4Z,7Z,10Z,13Z,16Z)/20:4(6E,8Z,11Z,14Z)-OH(5S)); PA(22:5(4Z,7Z,10Z,13Z,16Z)/20:4(6Z,8E,10E,14Z)-2OH(5S,12R)); PA(22:5(4Z,7Z,10Z,13Z,16Z)/20:4(7E,9E,11Z,13E)-3OH(5S,6R,15S)); PA(22:5(4Z,7Z,10Z,13Z,16Z)/20:4(8Z,11Z,14Z,17Z)); PA(22:5(4Z,7Z,10Z,13Z,16Z)/20:4(8Z,11Z,14Z,17Z)-2OH(5S,6R)); PA(22:5(4Z,7Z,10Z,13Z,16Z)/20:5(5Z,8Z,10E,14Z,17Z)-OH(12)); PA(22:5(4Z,7Z,10Z,13Z,16Z)/20:5(5Z,8Z,11Z,14Z,16E)-OH(18)); PA(22:5(4Z,7Z,10Z,13Z,16Z)/20:5(5Z,8Z,11Z,14Z,16E)-OH(18R)); PA(22:5(4Z,7Z,10Z,13Z,16Z)/20:5(5Z,8Z,11Z,14Z,17Z)); PA(22:5(4Z,7Z,10Z,13Z,16Z)/20:5(6E,8Z,11Z,14Z,17Z)-OH(5)); PA(22:5(4Z,7Z,10Z,13Z,16Z)/20:5(7Z,9Z,11E,13E,17Z)-3OH(5,6,15)); PA(22:5(4Z,7Z,10Z,13Z,16Z)/22:0); PA(22:5(4Z,7Z,10Z,13Z,16Z)/22:1(13Z)); PA(22:5(4Z,7Z,10Z,13Z,16Z)/22:2(13Z,16Z)); PA(22:5(4Z,7Z,10Z,13Z,16Z)/22:4(7Z,10Z,13Z,16Z)); PA(22:5(4Z,7Z,10Z,13Z,16Z)/22:5(4Z,7Z,10Z,13Z,16Z)); PA(22:5(4Z,7Z,10Z,13Z,16Z)/22:5(4Z,7Z,10Z,13Z,19Z)-O(16,17)); PA(22:5(4Z,7Z,10Z,13Z,16Z)/22:5(7Z,10Z,13Z,16Z,19Z)); PA(22:5(4Z,7Z,10Z,13Z,16Z)/22:6(4Z,7Z,10Z,12E,16Z,19Z)-OH(14)); PA(22:5(4Z,7Z,10Z,13Z,16Z)/22:6(4Z,7Z,10Z,13E,15E,19Z)-OH(17)); PA(22:5(4Z,7Z,10Z,13Z,16Z)/22:6(4Z,7Z,10Z,13Z,16Z,19Z)); PA(22:5(4Z,7Z,10Z,13Z,16Z)/22:6(4Z,7Z,11E,13Z,15E,19Z)-2OH(10S,17)); PA(22:5(4Z,7Z,10Z,13Z,16Z)/22:6(4Z,8Z,10Z,13Z,16Z,19Z)-OH(7)); PA(22:5(4Z,7Z,10Z,13Z,16Z)/22:6(5Z,7Z,10Z,13Z,16Z,19Z)-OH(4)); PA(22:5(4Z,7Z,10Z,13Z,16Z)/22:6(5Z,8E,10Z,13Z,15E,19Z)-2OH(7S, 17S)); PA(22:5(4Z,7Z,10Z,13Z,16Z)/24:0); PA(22:5(4Z,7Z,10Z,13Z,16Z)/24:1(15Z)); PA(22:5(4Z,7Z,10Z,13Z,16Z)/5-iso PGF2VI); PA(22:5(4Z,7Z,10Z,13Z,16Z)/6 keto-PGF1alpha); PA(22:5(4Z,7Z,10Z,13Z,16Z)/LTE4); PA(22:5(4Z,7Z,10Z,13Z,16Z)/PGD1); PA(22:5(4Z,7Z,10Z,13Z,16Z)/PGD2); PA(22:5(4Z,7Z,10Z,13Z,16Z)/PGE1); PA(22:5(4Z,7Z,10Z,13Z,16Z)/PGE2); PA(22:5(4Z,7Z,10Z,13Z,16Z)/PGF1alpha); PA(22:5(4Z,7Z,10Z,13Z,16Z)/PGF2alpha); PA(22:5(4Z,7Z,10Z,13Z,16Z)/PGJ2); PA(22:5(4Z,7Z,10Z,13Z,16Z)/TXB2); PA(22:5(4Z,7Z,10Z,13Z,19Z)-O(16,17)/10:0); PA(22:5(4Z,7Z,10Z,13Z,19Z)-O(16,17)/12:0); PA(22:5(4Z,7Z,10Z,13Z,19Z)-O(16,17)/13:0); PA(22:5(4Z,7Z,10Z,13Z,19Z)-O(16,17)/14:0); PA(22:5(4Z,7Z,10Z,13Z,19Z)-O(16,17)/14:1(9Z)); PA(22:5(4Z,7Z,10Z,13Z,19Z)-O(16,17)/15:0); PA(22:5(4Z,7Z,10Z,13Z,19Z)-O(16,17)/16:0); PA(22:5(4Z,7Z,10Z,13Z,19Z)-O(16,17)/16:1(9Z)); PA(22:5(4Z,7Z,10Z,13Z,19Z)-O(16,17)/17:0); PA(22:5(4Z,7Z,10Z,13Z,19Z)-O(16,17)/18:0); PA(22:5(4Z,7Z,10Z,13Z,19Z)-O(16,17)/18:1(11Z)); PA(22:5(4Z,7Z,10Z,13Z,19Z)-O(16,17)/18:1(9Z)); PA(22:5(4Z,7Z,10Z,13Z,19Z)-O(16,17)/18:2(9Z,11Z)); PA(22:5(4Z,7Z,10Z,13Z,19Z)-O(16,17)/18:2(9Z,12Z)); PA(22:5(4Z,7Z,10Z,13Z,19Z)-O(16,17)/18:3(6Z,9Z,12Z)); PA(22:5(4Z,7Z,10Z,13Z,19Z)-O(16,17)/18:3(9Z,12Z,15Z)); PA(22:5(4Z,7Z,10Z,13Z,19Z)-O(16,17)/18:4(6Z,9Z,12Z,15Z)); PA(22:5(4Z,7Z,10Z,13Z,19Z)-O(16,17)/19:0); PA(22:5(4Z,7Z,10Z,13Z,19Z)-O(16,17)/19:2(10Z,13Z)); PA(22:5(4Z,7Z,10Z,13Z,19Z)-O(16,17)/20:0); PA(22:5(4Z,7Z,10Z,13Z,19Z)-O(16,17)/20:1(11Z)); PA(22:5(4Z,7Z,10Z,13Z,19Z)-O(16,17)/20:2(11Z,14Z)); PA(22:5(4Z,7Z,10Z,13Z,19Z)-O(16,17)/20:3(5Z,8Z,11Z)); PA(22:5(4Z,7Z,10Z,13Z,19Z)-O(16,17)/20:3(8Z,11Z,14Z)); PA(22:5(4Z,7Z,10Z,13Z,19Z)-O(16,17)/20:4(5Z,8Z,11Z,14Z)); PA(22:5(4Z,7Z,10Z,13Z,19Z)-O(16,17)/20:4(8Z,11Z,14Z,17Z)); PA(22:5(4Z,7Z,10Z,13Z,19Z)-O(16,17)/20:5(5Z,8Z,11Z,14Z,17Z)); PA(22:5(4Z,7Z,10Z,13Z,19Z)-O(16,17)/21:0); PA(22:5(4Z,7Z,10Z,13Z,19Z)-O(16,17)/22:0); PA(22:5(4Z,7Z,10Z,13Z,19Z)-O(16,17)/22:1(13Z)); PA(22:5(4Z,7Z,10Z,13Z,19Z)-O(16,17)/22:2(13Z,16Z)); PA(22:5(4Z,7Z,10Z,13Z,19Z)-O(16,17)/22:4(7Z,10Z,13Z,16Z)); PA(22:5(4Z,7Z,10Z,13Z,19Z)-O(16,17)/22:5(4Z,7Z,10Z,13Z,16Z)); PA(22:5(4Z,7Z,10Z,13Z,19Z)-O(16,17)/22:5(7Z,10Z,13Z,16Z,19Z)); PA(22:5(4Z,7Z,10Z,13Z,19Z)-O(16,17)/22:6(4Z,7Z,10Z,13Z,16Z,19Z)); PA(22:5(4Z,7Z,10Z,13Z,19Z)-O(16,17)/24:0); PA(22:5(4Z,7Z,10Z,13Z,19Z)-O(16,17)/24:1(15Z)); PA(22:5(4Z,7Z,10Z,13Z,19Z)-O(16,17)/2:0); PA(22:5(4Z,7Z,10Z,13Z,19Z)-O(16,17)/8:0); PA(22:5(4Z,7Z,10Z,13Z,19Z)-O(16,17)/a-13:0); PA(22:5(4Z,7Z,10Z,13Z,19Z)-O(16,17)/a-15:0); PA(22:5(4Z,7Z,10Z,13Z,19Z)-O(16,17)/a-17:0); PA(22:5(4Z,7Z,10Z,13Z,19Z)-O(16,17)/a-21:0); PA(22:5(4Z,7Z,10Z,13Z,19Z)-O(16,17)/a-25:0); PA(22:5(4Z,7Z,10Z,13Z,19Z)-O(16,17)/i-12:0); PA(22:5(4Z,7Z,10Z,13Z,19Z)-O(16,17)/i-13:0); PA(22:5(4Z,7Z,10Z,13Z,19Z)-O(16,17)/i-14:0); PA(22:5(4Z,7Z,10Z,13Z,19Z)-O(16,17)/i-15:0); PA(22:5(4Z,7Z,10Z,13Z,19Z)-O(16,17)/i-16:0); PA(22:5(4Z,7Z,10Z,13Z,19Z)-O(16,17)/i-17:0); PA(22:5(4Z,7Z,10Z,13Z,19Z)-O(16,17)/i-18:0); PA(22:5(4Z,7Z,10Z,13Z,19Z)-O(16,17)/i-19:0); PA(22:5(4Z,7Z,10Z,13Z,19Z)-O(16,17)/i-20:0); PA(22:5(4Z,7Z,10Z,13Z,19Z)-O(16,17)/i-21:0); PA(22:5(4Z,7Z,10Z,13Z,19Z)-O(16,17)/i-22:0); PA(22:5(4Z,7Z,10Z,13Z,19Z)-O(16,17)/i-24:0); PA(22:5(4Z,7Z,10Z,13Z,19Z)-O(16,17)/P-16:0); PA(22:5(7Z,10Z,13Z,16Z,19Z)/14:0); PA(22:5(7Z,10Z,13Z,16Z,19Z)/14:1(9Z)); PA(22:5(7Z,10Z,13Z,16Z,19Z)/15:0); PA(22:5(7Z,10Z,13Z,16Z,19Z)/16:0); PA(22:5(7Z,10Z,13Z,16Z,19Z)/16:1(9Z)); PA(22:5(7Z,10Z,13Z,16Z,19Z)/18:0); PA(22:5(7Z,10Z,13Z,16Z,19Z)/18:1(11Z)); PA(22:5(7Z,10Z,13Z,16Z,19Z)/18:1(12Z)-2OH(9,10)); PA(22:5(7Z,10Z,13Z,16Z,19Z)/18:1(12Z)-O(9S,10R)); PA(22:5(7Z,10Z,13Z,16Z,19Z)/18:1(9Z)); PA(22:5(7Z,10Z,13Z,16Z,19Z)/18:1(9Z)-O(12,13)); PA(22:5(7Z,10Z,13Z,16Z,19Z)/18:2(10E,12Z)+=O(9)); PA(22:5(7Z,10Z,13Z,16Z,19Z)/18:2(9Z,11E)+=O(13)); PA(22:5(7Z,10Z,13Z,16Z,19Z)/18:2(9Z,12Z)); PA(22:5(7Z,10Z,13Z,16Z,19Z)/18:3(10,12,15)-OH(9)); PA(22:5(7Z,10Z,13Z,16Z,19Z)/18:3(6Z,9Z,12Z)); PA(22:5(7Z,10Z,13Z,16Z,19Z)/18:3(9,11,15)-OH(13)); PA(22:5(7Z,10Z,13Z,16Z,19Z)/18:3(9Z,12Z,15Z)); PA(22:5(7Z,10Z,13Z,16Z,19Z)/18:4(6Z,9Z,12Z,15Z)); PA(22:5(7Z,10Z,13Z,16Z,19Z)/20:0); PA(22:5(7Z,10Z,13Z,16Z,19Z)/20:1(11Z)); PA(22:5(7Z,10Z,13Z,16Z,19Z)/20:2(11Z,14Z)); PA(22:5(7Z,10Z,13Z,16Z,19Z)/20:3(5Z,11Z,14Z)-O(8,9)); PA(22:5(7Z,10Z,13Z,16Z,19Z)/20:3(5Z,8Z,11Z)); PA(22:5(7Z,10Z,13Z,16Z,19Z)/20:3(5Z,8Z,11Z)-O(14R,15S)); PA(22:5(7Z,10Z,13Z,16Z,19Z)/20:3(5Z,8Z,14Z)-O(11S,12R)); PA(22:5(7Z,10Z,13Z,16Z,19Z)/20:3(6,8,11)-OH(5)); PA(22:5(7Z,10Z,13Z,16Z,19Z)/20:3(8Z,11Z,14Z)); PA(22:5(7Z,10Z,13Z,16Z,19Z)/20:3(8Z,11Z,14Z)-2OH(5,6)); PA(22:5(7Z,10Z,13Z,16Z,19Z)/20:3(8Z,11Z,14Z)-O(5,6)); PA(22:5(7Z,10Z,13Z,16Z,19Z)/20:4(5E,8Z,12Z,14Z)-OH(11R)); PA(22:5(7Z,10Z,13Z,16Z,19Z)/20:4(5Z,7E,11Z,14Z)-OH(9)); PA(22:5(7Z,10Z,13Z,16Z,19Z)/20:4(5Z,8Z,10E,14Z)-OH(12S)); PA(22:5(7Z,10Z,13Z,16Z,19Z)/20:4(5Z,8Z,11Z,13E)+=O(15)); PA(22:5(7Z,10Z,13Z,16Z,19Z)/20:4(5Z,8Z,11Z,13E)-OH(15S)); PA(22:5(7Z,10Z,13Z,16Z,19Z)/20:4(5Z,8Z,11Z,14Z)); PA(22:5(7Z,10Z,13Z,16Z,19Z)/20:4(5Z,8Z,11Z,14Z)-OH(16R)); PA(22:5(7Z,10Z,13Z,16Z,19Z)/20:4(5Z,8Z,11Z,14Z)-OH(17)); PA(22:5(7Z,10Z,13Z,16Z,19Z)/20:4(5Z,8Z,11Z,14Z)-OH(18R))